One subsystem of P3_A8 (Mvgnu/glyclact), a genome-scale metabolic model of an organism or community that the file does not name: 10 reactions and 3 genes.
The model file names no subsystems; reactions are grouped by the subsystem or pathway that their identifiers have in BiGG, VMH, KEGG or MetaCyc, so a group may be only a fragment of its pathway.

1. 3-Methyl-2-oxopentanoate:lipoamide oxidoreductase(decarboxylating and acceptor-2-methylpropanoylating), EC 1.2.4.4
   (S)-3-Methyl-2-oxopentanoate + H+ + Lipoamide => S-(2-Methylbutanoyl)-dihydrolipoamide + CO2  (cytosol)

2. S-2-methylbutanoyl-CoA enzyme N6-dihydrolipoyllysine
   S-(2-Methylbutanoyl)-dihydrolipoamide + Coenzyme A <=> 2-Methylbutanoyl-CoA + Dihydrolipoamide  (cytosol)
   Genes: LAMEPOGC_04525

3. 2-methylpropanoyl-CoA enzyme N6-dihydrolipoyllysine
   Dihydrolipoamide + Isobutyryl-CoA <=> S-(2-Methylpropanoyl)-dihydrolipoamide + Coenzyme A + H+  (cytosol)
   Genes: LAMEPOGC_04525

4. BKDA2
   3-Methyl-2-oxobutanoate + Lipoamide => S-(2-Methylpropanoyl)-dihydrolipoamide + CO2  (cytosol)

5. Glycerate kinase
   ATP + (R)-Glycerate => 3-Phospho-D-glycerate + ADP + H+  (cytosol)

6. Glycerophosphodiester phosphodiesterase (Glycerophosphocholine)
   Sn-Glycero-3-phosphocholine + H2O => Choline + Glycerol 3-phosphate + H+  (extracellular space)
   Genes: LAMEPOGC_00512

7. Glycerophosphodiester phosphodiesterase (Glycerophosphoethanolamine)
   Glycerophosphoglycerol + H2O => Glycerol 3-phosphate + Glycerol + H+  (extracellular space)
   Genes: LAMEPOGC_00512

8. Glycerophosphodiester phosphodiesterase (Glycerophosphoserine)
   Glycerophosphoserine + H2O => Glycerol 3-phosphate + H+ + L-Serine  (extracellular space)
   Genes: LAMEPOGC_00512

9. Glycerophosphodiester phosphodiesterase (Glycerophosphoglycerol)
   Glycerophosphoglycerol [extracellular space] + H2O [cytosol] => Glycerol 3-phosphate [cytosol] + Glycerol [cytosol] + H+ [cytosol]
   Genes: LAMEPOGC_00512

10. Glycerol kinase (reversible)
   ATP + Glycerol => ADP + Glycerol 3-phosphate + H+  (cytosol)
   Genes: LAMEPOGC_03214

Genes: LAMEPOGC_04525, LAMEPOGC_03214, LAMEPOGC_00512

Subsystem: Lipid Metabolism